A KEGG organism pathway
Organism: Novosphingobium sp. EMRT-2 (Prokaryotes > Bacteria > Alphaproteobacteria > Novosphingobium)
The steps and any description are KEGG's general ones. This genome's genes are matched to them by orthology.

[Reaction sequence 1 (genes listed for only part of it)]
(1) Toluene => Benzyl alcohol. Reaction R02550. No gene is listed for this step.
(2) Benzyl alcohol => Benzaldehyde. Benzyl alcohol + NAD+ <=> Benzaldehyde + NADH + H+ (R01763, EC 1.1.1.90). Catalysed by aryl-alcohol dehydrogenase: FA702_04190, FA702_00950.
(3) Benzaldehyde => Benzoate. Benzaldehyde + NAD+ + H2O <=> Benzoate + NADH + H+ (R01419, EC 1.2.1.28). Catalysed by benzaldehyde dehydrogenase (NAD): FA702_13685.

[Further reactions]
* 3-Hydroxybenzaldehyde => 3-Hydroxybenzoate. 3-Hydroxybenzaldehyde + NAD+ + H2O <=> 3-Hydroxybenzoate + NADH + H+ (R07667, EC 1.2.1.28). Catalysed by benzaldehyde dehydrogenase (NAD): FA702_13685.
* 4-Cresol => 4-Hydroxybenzaldehyde. 4-Cresol + 4 Oxidized azurin + H2O <=> 4-Hydroxybenzaldehyde + 4 Reduced azurin + 4 H+ (R02675, EC 1.17.9.1). Catalysed by 4-cresol dehydrogenase (hydroxylating) flavoprotein subunit: FA702_13625, FA702_15700.
* 4-Hydroxybenzaldehyde => 4-Hydroxybenzoate. 4-Hydroxybenzaldehyde + NAD+ + H2O <=> 4-Hydroxybenzoate + NADH + H+ (R01293, EC 1.2.1.28). Catalysed by benzaldehyde dehydrogenase (NAD): FA702_13685.
* 4-Methylcatechol => 3-Methyl-cis,cis-hexadienedioate. 4-Methylcatechol + Oxygen <=> 3-Methyl-cis,cis-hexadienedioate (R05299, EC 1.13.11.1). Catalysed by catechol 1,2-dioxygenase: catA (FA702_19560).
* 3-Methyl-cis,cis-hexadienedioate => 4-Methylmuconolactone. 4-Methylmuconolactone <=> 3-Methyl-cis,cis-hexadienedioate (R05300, EC 5.5.1.1). Catalysed by muconate cycloisomerase: FA702_19570.
* 3-Methyl-cis,cis-hexadienedioate <=> 3-Methylmuconolactone (R09229, EC 5.5.1.1). Catalysed by muconate cycloisomerase: FA702_19570.
* 3-Chloro-2-methyldienelactone => 3-Chloro-2-methylmaleylacetate. 3-Chloro-2-methyldienelactone + H2O <=> 3-Chloro-2-methylmaleylacetate (R09220, EC 3.1.1.45). Catalysed by carboxymethylenebutenolidase: FA702_07530, FA702_11340.
* 2-Chloro-5-methyl-cis-dienelactone => 2-Chloro-5-methylmaleylacetate. 2-Chloro-5-methyl-cis-dienelactone + H2O <=> 2-Chloro-5-methylmaleylacetate (R09222, EC 3.1.1.45). Catalysed by carboxymethylenebutenolidase: FA702_07530, FA702_11340.
* 2-Chloro-5-methylmaleylacetate => 5-Methylmaleylacetate. 2-Chloro-5-methylmaleylacetate + NADH + H+ <=> 5-Methylmaleylacetate + NAD+ + Hydrochloric acid (R09223, EC 1.3.1.32). Catalysed by maleylacetate reductase: FA702_20810, FA702_19595.
* 5-Methylmaleylacetate => 2-Methyl-3-oxoadipate. 5-Methylmaleylacetate + NADH + H+ <=> 2-Methyl-3-oxoadipate + NAD+ (R09224, EC 1.3.1.32). Catalysed by maleylacetate reductase: FA702_20810, FA702_19595.
* 2,4-Dimethylphenol => 4-Hydroxy-3-methylbenzaldehyde. 2,4-Dimethylphenol + 4 Oxidized azurin + H2O <=> 4-Hydroxy-3-methylbenzaldehyde + 4 Reduced azurin + 4 H+ (R11194, EC 1.17.9.1). Catalysed by 4-cresol dehydrogenase (hydroxylating) flavoprotein subunit: FA702_13625, FA702_15700.

The pathway described above: Toluene degradation - Novosphingobium sp. EMRT-2
KEGG pathway nor00623
Class: Metabolism > Xenobiotics biodegradation and metabolism
